Sphingolipid metabolism in an organism or community that the file does not name
Subsystem of AlgaGEM (anvasquezre/cobrapy_pipeline), a genome-scale metabolic model of an organism or community that the file does not name. It holds 15 reactions and 15 genes.

1. serine C-palmitoyltransferase, putative (R01281_c), EC 2.3.1.50
   Palmitoyl-CoA + L-Serine_c => 3-Dehydrosphinganine + CoA_c + CO2_c  (cytosol)
   Genes: CHLREDRAFT_115899 or CHLREDRAFT_119291

2. CHLREDRAFT_55666 hypothetical protein  [SP:A8IQ65_CHLRE] (R02978_c)
   3-Dehydrosphinganine + NADPH + H+_c => Sphinganine + NADP+  (cytosol)
   Genes: CHLREDRAFT_55666

3. diacylglycerol kinase (EC:2.7.1.-) (R02976_c)
   ATP_c + Sphinganine => ADP_c + Sphinganine 1-phosphate  (cytosol)
   Genes: CHLREDRAFT_147241

4. putative ceramide kinase (R01495_c), EC 2.7.1.138
   ADP_c + Ceramide 1-phosphate => ATP_c + N-Acylsphingosine  (cytosol)
   Genes: CHLREDRAFT_191404

5. diacylglycerol kinase (EC:2.7.1.-) (R01926_c)
   Sphingosine + ATP_c => Sphingosine 1-phosphate + ADP_c  (cytosol)
   Genes: CHLREDRAFT_147241

6. pyridoxal-dependent decarboxylase family protein (R06516_c), EC 4.1.2.27
   Sphingosine 1-phosphate => Ethanolamine phosphate + Hexadecanal  (cytosol)
   Genes: CHLREDRAFT_175809

7. pyridoxal-dependent decarboxylase family protein (R02464_c), EC 4.1.2.27
   Sphinganine 1-phosphate => Ethanolamine phosphate + Hexadecanal  (cytosol)
   Genes: CHLREDRAFT_175809

8. CHLREDRAFT_186886 hypothetical protein  [SP:A8I4H7_CHLRE] (R06525_c)
   Sphinganine + NADPH + H+_c + Oxygen_c => Phytosphingosine + NADP+ + H2O_c  (cytosol)
   Genes: CHLREDRAFT_186886

9. CHLREDRAFT_168092 hypothetical protein  [SP:A8I048_CHLRE] (R02541_c)
   Sphingomyelin + H2O_c => N-Acylsphingosine + Choline phosphate  (cytosol)
   Genes: CHLREDRAFT_168092

10. glycosyl hydrolase family 35 protein (R03355_c), EC 3.2.1.23
   beta-D-Galactosyl-1,4-beta-D-glucosylceramide + H2O_c => Glucosylceramide + beta-D-Galactose  (cytosol)
   Genes: CHLREDRAFT_118013

11. alpha-galactosidase, putative / melibiase, putative / alpha-D-galactoside galactohydrolase, putative (R04019_c), EC 3.2.1.22
   Digalactosylceramide + H2O_c => Galactosylceramide + Galactose  (cytosol)
   Genes: CHLREDRAFT_116873

12. CHLREDRAFT_189474 hypothetical protein  [SP:A8IT91_CHLRE] (R04856_c)
   Sulfatide + H2O_c => Galactosylceramide + Sulfate_c  (cytosol)
   Genes: CHLREDRAFT_189474 or CHLREDRAFT_205496 or CHLREDRAFT_55757

13. alkaline phytoceramidase family / aPHC family (R06518_c), EC 3.5.1.-
   Dihydroceramide + H2O_c => Fatty acid + Sphinganine  (cytosol)
   Genes: At4g22330

14. fatty acid desaturase family protein (R06519_c), EC 1.14.-.-
   Dihydroceramide + Reduced acceptor + Oxygen_c => N-Acylsphingosine + Acceptor + 2 H2O_c  (cytosol)
   Genes: At4g04930

15. CHLREDRAFT_186886 hypothetical protein  [SP:A8I4H7_CHLRE] (R06526_c)
   Dihydroceramide + NADPH + H+_c + Oxygen_c => Phytoceramide + NADP+ + H2O_c  (cytosol)
   Genes: CHLREDRAFT_186886